One subsystem of Streptococcus_danieliae_DSM22233.comb (thh32/MiMiC2), a genome-scale metabolic model of Streptococcus danieliae: 8 reactions and 3 genes.
The model file names no subsystems; reactions are grouped by the subsystem or pathway that their identifiers have in BiGG, VMH, KEGG or MetaCyc, so a group may be only a fragment of its pathway.

- UTP + Glucose-1-phosphate <-> PPi + UDP-glucose in the cytosol. UTP:alpha-D-glucose-1-phosphate uridylyltransferase (EC 2.7.7.64, 2.7.7.9), encoded by NODE_453_length_1056_cov_1.626149_205_1056. MetaNetX MNXR100022.
- ATP + beta-D-Glucose -> H+ + ADP + beta-D-Glucose 6-phosphate in the cytosol. ATP:beta-D-glucose 6-phosphotransferase (EC 2.7.1.1, 2.7.1.2), encoded by NODE_93_length_2207_cov_1.277465_1062_139. KEGG R01600; MetaNetX MNXR107081.
- Maltose + Amylotriose <-> D-Glucose + Maltotetraose in the cytosol. Amylomaltase (maltotriose) (EC 2.4.1.25, 2.4.1.3), encoded by NODE_430_length_1096_cov_1.225711_1_1089. MetaNetX MNXR95800.
- ATP + D-Glucose -> H+ + ADP + D-glucose-6-phosphate in the cytosol. ATP:D-glucose 6-phosphotransferase (EC 2.7.1.1, 2.7.1.2), encoded by NODE_93_length_2207_cov_1.277465_1062_139. KEGG R00299; MetaNetX MNXR100612.
- Maltose + Maltotetraose <-> D-Glucose + Maltopentaose in the cytosol. Amylomaltase (maltotetraose) (EC 2.4.1.25, 2.4.1.3), encoded by NODE_430_length_1096_cov_1.225711_1_1089. MetaNetX MNXR95801.
- Maltose + Maltopentaose <-> D-Glucose + Maltohexaose in the cytosol. Amylomaltase (maltopentaose) (EC 2.4.1.25, 2.4.1.3), encoded by NODE_430_length_1096_cov_1.225711_1_1089. MetaNetX MNXR95802.
- Maltose + Maltohexaose <-> D-Glucose + Maltoheptaose in the cytosol. Amylomaltase (maltohexaose) (EC 2.4.1.25, 2.4.1.3), encoded by NODE_430_length_1096_cov_1.225711_1_1089. MetaNetX MNXR95803.
- ATP + ALPHA-D-GLUCOSE -> H+ + ADP + 6-O-phosphonato-alpha-D-glucopyranose in the cytosol. ATP:alpha-D-glucose 6-phosphotransferase (EC 2.7.1.1, 2.7.1.2), encoded by NODE_93_length_2207_cov_1.277465_1062_139.

Subsystem: sucrose biosynthesis II